menaquinol-10 biosynthesis in an organism or community that the file does not name
Subsystem of 376_genome (pavan-kumar-s/community_modelling), a genome-scale metabolic model of an organism or community that the file does not name. It holds 3 reactions and 1 gene.

1. rxn04674, EC 2.1.1.163
   S-Adenosyl-L-methionine + Demethylphylloquinone -> H+ + S-Adenosyl-homocysteine + Vitamin K1  (cytosol)
   Genes: NODE_2_889985_890719

2. S-adenosylmethione:2-demthylmenaquinole methyltransferase (menaquinone 8), EC 2.1.1.163
   S-Adenosyl-L-methionine + 2-Demethylmenaquinol 8 -> H+ + S-Adenosyl-homocysteine + Menaquinol 8  (cytosol)
   Genes: NODE_2_889985_890719

3. RXN-9220, EC 2.1.1.163
   S-Adenosyl-L-methionine + 2-[(2E,6E,10E,14E,18E)-3,7,11,15,19,23-hexamethyltetracosa-2,6,10,14,18,22-hexaen-1-yl]naphthalene-1,4-diol -> H+ + S-Adenosyl-homocysteine + Menaquinol6  (cytosol)
   Genes: NODE_2_889985_890719